A KEGG organism pathway
Organism: Pseudomonas putida HB3267 (Prokaryotes > Bacteria > other Gammaproteobacteria > Pseudomonas)
Projected from a reference pathway through KEGG orthologs, so not all of it need apply to this organism.

[Reaction sequence 1]
(1) ADP => dADP. dADP + Thioredoxin disulfide + H2O <=> Thioredoxin + ADP (R02017, EC 1.17.4.1). Catalysed by ribonucleoside-diphosphate reductase alpha chain: B479_20480; ribonucleoside-diphosphate reductase beta chain: B479_20485.
(2) dADP <=> dATP. ATP + dADP <=> ADP + dATP (R01137, EC 2.7.4.6). Catalysed by nucleoside-diphosphate kinase: ndk (B479_04740).
(3) New starting compound: GDP => dGDP. dGDP + Thioredoxin disulfide + H2O <=> GDP + Thioredoxin (R02019, EC 1.17.4.1). Catalysed by ribonucleoside-diphosphate reductase alpha chain: B479_20480; ribonucleoside-diphosphate reductase beta chain: B479_20485.
(4) dGDP <=> dGTP. ATP + dGDP <=> ADP + dGTP (R01857, EC 2.7.4.6). Catalysed by nucleoside-diphosphate kinase: ndk.
(5) New starting compound: CDP => dCDP. dCDP + Thioredoxin disulfide + H2O <=> Thioredoxin + CDP (R02024, EC 1.17.4.1). Catalysed by ribonucleoside-diphosphate reductase alpha chain: B479_20480; ribonucleoside-diphosphate reductase beta chain: B479_20485.
(6) dCDP <=> dCTP. ATP + dCDP <=> ADP + dCTP (R02326, EC 2.7.4.6). Catalysed by nucleoside-diphosphate kinase: ndk.
(7) New starting compound: UDP <=> dUDP. dUDP + Thioredoxin disulfide + H2O <=> Thioredoxin + UDP (R02018, EC 1.17.4.1). Catalysed by ribonucleoside-diphosphate reductase alpha chain: B479_20480; ribonucleoside-diphosphate reductase beta chain: B479_20485.
(8) dUDP <=> dUTP. ATP + dUDP <=> ADP + dUTP (R02331, EC 2.7.4.6). Catalysed by nucleoside-diphosphate kinase: ndk.

[Reaction sequence 2]
(1) UDP <=> dUDP. Reaction R02018 (B479_20480, B479_20485), as in step 7 of reaction sequence 1.
(2) dUDP <=> dUTP. Reaction R02331 (ndk), as in step 8 of reaction sequence 1.
(3) dUTP => dUMP. dUTP + H2O <=> dUMP + Diphosphate (R02100, EC 3.6.1.23). Catalysed by dUTP diphosphatase: dut (B479_26175).
(4) dUMP => dTMP. dUMP + 5,10-Methylenetetrahydrofolate <=> Dihydrofolate + dTMP (R02101, EC 2.1.1.45). Catalysed by thymidylate synthase: thyA (B479_25190).
(5) dTMP => dTDP. ATP + dTMP <=> ADP + dTDP (R02094, EC 2.7.4.9). Catalysed by dTMP kinase: tmk (B479_07505).
(6) dTDP <=> dTTP. ATP + dTDP <=> ADP + dTTP (R02093, EC 2.7.4.6). Catalysed by nucleoside-diphosphate kinase: ndk.

[Reaction sequence 3]
(1) IMP => Xanthosine 5'-phosphate. IMP + NAD+ + H2O <=> Xanthosine 5'-phosphate + NADH + H+ (R01130, EC 1.1.1.205). Catalysed by IMP dehydrogenase: B479_05435.
(2) Xanthosine 5'-phosphate => GMP. ATP + Xanthosine 5'-phosphate + Ammonia <=> AMP + Diphosphate + GMP (R01230, EC 6.3.5.2). Catalysed by GMP synthase (glutamine-hydrolysing): guaA (B479_05440). Alternatively: ATP + Xanthosine 5'-phosphate + L-Glutamine + H2O <=> AMP + Diphosphate + GMP + L-Glutamate (R01231, EC 6.3.5.2). Catalysed by GMP synthase (glutamine-hydrolysing): guaA.
(3) GMP <=> GDP. ATP + GMP <=> ADP + GDP (R00332, EC 2.7.4.8). Catalysed by guanylate kinase: gmk (B479_26215).
(4) GDP <=> GTP. ATP + GDP <=> ADP + GTP (R00330, EC 2.7.4.6). Catalysed by nucleoside-diphosphate kinase: ndk.

[Reaction sequence 4]
(1) UMP <=> UDP. ATP + UMP <=> ADP + UDP (R00158, EC 2.7.4.22). Catalysed by uridylate kinase: pyrH (B479_06020).
(2) UDP <=> UTP. ATP + UDP <=> ADP + UTP (R00156, EC 2.7.4.6). Catalysed by nucleoside-diphosphate kinase: ndk.
(3) UTP => CTP. ATP + UTP + Ammonia <=> ADP + Orthophosphate + CTP (R00571, EC 6.3.4.2). Catalysed by CTP synthase: pyrG (B479_06100). Alternatively: ATP + UTP + L-Glutamine + H2O <=> ADP + Orthophosphate + CTP + L-Glutamate (R00573, EC 6.3.4.2). Catalysed by CTP synthase: pyrG.
(4) CTP <=> CDP. ATP + CDP <=> ADP + CTP (R00570, EC 2.7.4.6). Catalysed by nucleoside-diphosphate kinase: ndk.

[Reaction sequence 5 (genes listed for only part of it)]
(1) AMP => IMP. Reaction R00181. No gene is listed for this step.
(2) IMP => Inosine. IMP + H2O <=> Inosine + Orthophosphate (R01126, EC 3.1.3.5, 3.1.3.-). Catalysed by 5'-nucleotidase: B479_10770; 5'/3'-nucleotidase: surE (B479_06150); GMP/IMP 5'-nucleotidase: B479_01730.
(3) From the substrate of step 1: AMP => Adenosine. AMP + H2O <=> Adenosine + Orthophosphate (R00183, EC 3.1.3.5). Catalysed by 5'-nucleotidase: B479_10770; 5'/3'-nucleotidase: surE.
(4) Adenosine => Inosine. Adenosine + H2O <=> Inosine + Ammonia (R01560, EC 3.5.4.4). Catalysed by purine-nucleoside/S-methyl-5'-thioadenosine phosphorylase / adenosine deaminase: B479_03605.
(5) Inosine <=> Hypoxanthine. Inosine + Orthophosphate <=> Hypoxanthine + alpha-D-Ribose 1-phosphate (R01863, EC 2.4.2.1). Catalysed by purine-nucleoside/S-methyl-5'-thioadenosine phosphorylase / adenosine deaminase: B479_03605; purine/pyrimidine-nucleoside phosphorylase: B479_18100.
(6) Hypoxanthine => Xanthine. Hypoxanthine + NAD+ + H2O <=> Xanthine + NADH + H+ (R01768, EC 1.17.1.4). Catalysed by xanthine dehydrogenase small subunit: B479_18255; xanthine dehydrogenase large subunit: B479_18260.
(7) Xanthine => Urate. Xanthine + NAD+ + H2O <=> Urate + NADH + H+ (R02103, EC 1.17.1.4). Catalysed by xanthine dehydrogenase small subunit: B479_18255; xanthine dehydrogenase large subunit: B479_18260.

[Reaction sequence 6]
(1) IMP => N6-(1,2-Dicarboxyethyl)-AMP. GTP + IMP + L-Aspartate <=> GDP + Orthophosphate + N6-(1,2-Dicarboxyethyl)-AMP (R01135, EC 6.3.4.4). Catalysed by adenylosuccinate synthase: B479_23910.
(2) N6-(1,2-Dicarboxyethyl)-AMP => AMP. N6-(1,2-Dicarboxyethyl)-AMP <=> Fumarate + AMP (R01083, EC 4.3.2.2). Catalysed by adenylosuccinate lyase: B479_17045.
(3) AMP <=> ADP. ATP + AMP <=> 2 ADP (R00127, EC 2.7.4.3). Catalysed by adenylate kinase: adk (B479_05840).
(4) ADP <=> ATP. ATP + NDP <=> ADP + Nucleoside triphosphate (R00331, EC 2.7.4.6). Catalysed by nucleoside-diphosphate kinase: ndk.

[Reaction sequence 7]
(1) GMP => Guanosine. GMP + H2O <=> Guanosine + Orthophosphate (R01227, EC 3.1.3.5, 3.1.3.-). Catalysed by 5'-nucleotidase: B479_10770; 5'/3'-nucleotidase: surE; GMP/IMP 5'-nucleotidase: B479_01730.
(2) Guanosine <=> Guanine. Guanosine + Orthophosphate <=> Guanine + alpha-D-Ribose 1-phosphate (R02147, EC 2.4.2.1). Catalysed by purine-nucleoside/S-methyl-5'-thioadenosine phosphorylase / adenosine deaminase: B479_03605; purine/pyrimidine-nucleoside phosphorylase: B479_18100.
(3) Guanine => Xanthine. Guanine + H2O <=> Xanthine + Ammonia (R01676, EC 3.5.4.3). Catalysed by guanine deaminase: B479_18270.
(4) Xanthine => Urate. Reaction R02103 (B479_18255, B479_18260), as in step 7 of reaction sequence 5.

[Further reactions]
AMP => Adenine. AMP + H2O <=> Adenine + D-Ribose 5-phosphate (R00182, EC 3.2.2.4). Catalysed by AMP nucleosidase: B479_23345; pyrimidine/purine-5'-nucleotide nucleosidase: B479_15705.
Adenine <=> AMP. AMP + Diphosphate <=> Adenine + 5-Phospho-alpha-D-ribose 1-diphosphate (R00190, EC 2.4.2.7). Catalysed by adenine phosphoribosyltransferase: B479_18185.
Adenine => Hypoxanthine. Adenine + H2O <=> Hypoxanthine + Ammonia (R01244, EC 3.5.4.2). Catalysed by adenine deaminase: B479_03470.
Hypoxanthine => IMP. IMP + Diphosphate <=> Hypoxanthine + 5-Phospho-alpha-D-ribose 1-diphosphate (R01132, EC 2.4.2.8). Catalysed by hypoxanthine phosphoribosyltransferase: B479_04230.
dGTP => Deoxyguanosine. dGTP + H2O <=> Deoxyguanosine + Triphosphate (R01856, EC 3.1.5.1). Catalysed by dGTPase: B479_08130.
dGMP => Deoxyguanosine. dGMP + H2O <=> Deoxyguanosine + Orthophosphate (R01968, EC 3.1.3.5). Catalysed by 5'-nucleotidase: B479_10770; 5'/3'-nucleotidase: surE.
Guanine => GMP. GMP + Diphosphate <=> Guanine + 5-Phospho-alpha-D-ribose 1-diphosphate (R01229, EC 2.4.2.22, 2.4.2.8). Catalysed by hypoxanthine phosphoribosyltransferase: B479_04230; xanthine phosphoribosyltransferase: B479_26070.
dGMP <=> dGDP. ATP + dGMP <=> ADP + dGDP (R02090, EC 2.7.4.8). Catalysed by guanylate kinase: gmk.
CMP => Cytosine. CMP + H2O <=> Cytosine + D-Ribose 5-phosphate (R00510, EC 3.2.2.10). Catalysed by pyrimidine/purine-5'-nucleotide nucleosidase: B479_15705.
Cytosine => Uracil. Cytosine + H2O <=> Uracil + Ammonia (R00974, EC 3.5.4.1). Catalysed by cytosine/creatinine deaminase: B479_13355.
Uracil => UMP. UMP + Diphosphate <=> Uracil + 5-Phospho-alpha-D-ribose 1-diphosphate (R00966, EC 2.4.2.9). Catalysed by uracil phosphoribosyltransferase: upp (B479_04225); pyrimidine operon attenuation protein / uracil phosphoribosyltransferase: B479_24450.
UMP => Uridine. UMP + H2O <=> Uridine + Orthophosphate (R00963, EC 3.1.3.5). Catalysed by 5'-nucleotidase: B479_10770; 5'/3'-nucleotidase: surE.
UMP => Uracil. UMP + H2O <=> Uracil + D-Ribose 5-phosphate (R12955, EC 3.2.2.10). Catalysed by pyrimidine/purine-5'-nucleotide nucleosidase: B479_15705.
Uridine <=> Uracil. Uridine + Orthophosphate <=> Uracil + alpha-D-Ribose 1-phosphate (R01876, EC 2.4.2.2). Catalysed by purine/pyrimidine-nucleoside phosphorylase: B479_18100.
CMP => Cytidine. CMP + H2O <=> Cytidine + Orthophosphate (R00511, EC 3.1.3.5). Catalysed by 5'-nucleotidase: B479_10770; 5'/3'-nucleotidase: surE.
CMP <=> CDP. ATP + CMP <=> ADP + CDP (R00512, EC 2.7.4.25). Catalysed by CMP/dCMP kinase: cmk (B479_06850).
Cytidine <=> Cytosine. Cytidine + Orthophosphate <=> Cytosine + alpha-D-Ribose 1-phosphate (R02296, EC 2.4.2.2). Catalysed by purine/pyrimidine-nucleoside phosphorylase: B479_18100.
dUMP => dUDP. ATP + dUMP <=> ADP + dUDP (R02098, EC 2.7.4.9). Catalysed by dTMP kinase: tmk.
dUMP => Deoxyuridine. dUMP + H2O <=> Deoxyuridine + Orthophosphate (R02102, EC 3.1.3.5). Catalysed by 5'-nucleotidase: B479_10770; 5'/3'-nucleotidase: surE.
dCMP => Deoxycytidine. dCMP + H2O <=> Deoxycytidine + Orthophosphate (R01664, EC 3.1.3.5). Catalysed by 5'-nucleotidase: B479_10770; 5'/3'-nucleotidase: surE.
dCMP <=> dCDP. ATP + dCMP <=> ADP + dCDP (R01665, EC 2.7.4.25). Catalysed by CMP/dCMP kinase: cmk.
dCTP => dUTP. dCTP + H2O <=> dUTP + Ammonia (R02325, EC 3.5.4.13). Catalysed by dCTP deaminase: dcd (B479_20825).
dTMP => Thymidine. dTMP + H2O <=> Thymidine + Orthophosphate (R01569, EC 3.1.3.5). Catalysed by 5'-nucleotidase: B479_10770; 5'/3'-nucleotidase: surE.
dTMP => Thymine. dTMP + H2O <=> Thymine + 2-Deoxy-D-ribose 1-phosphate (R12956, EC 3.2.2.10). Catalysed by pyrimidine/purine-5'-nucleotide nucleosidase: B479_15705.
Thymidine <=> Thymine. Thymidine + Orthophosphate <=> Thymine + 2-Deoxy-D-ribose 1-phosphate (R01570, EC 2.4.2.2). Catalysed by purine/pyrimidine-nucleoside phosphorylase: B479_18100.
dTTP => dTMP. dTTP + H2O <=> dTMP + Diphosphate (R11323, EC 3.6.1.9, 3.6.1.-). Catalysed by nucleoside triphosphate diphosphatase: mazG (B479_06325); nucleoside triphosphate pyrophosphatase: B479_04995.
Adenosine <=> Adenine. Adenosine + Orthophosphate <=> Adenine + alpha-D-Ribose 1-phosphate (R01561, EC 2.4.2.1). Catalysed by purine-nucleoside/S-methyl-5'-thioadenosine phosphorylase / adenosine deaminase: B479_03605; purine/pyrimidine-nucleoside phosphorylase: B479_18100.
Xanthine => Xanthosine 5'-phosphate. Xanthosine 5'-phosphate + Diphosphate <=> Xanthine + 5-Phospho-alpha-D-ribose 1-diphosphate (R02142, EC 2.4.2.22, 2.4.2.8). Catalysed by hypoxanthine phosphoribosyltransferase: B479_04230; xanthine phosphoribosyltransferase: B479_26070.
Xanthosine 5'-phosphate => Xanthosine. Xanthosine 5'-phosphate + H2O <=> Xanthosine + Orthophosphate (R02719, EC 3.1.3.5). Catalysed by 5'-nucleotidase: B479_10770; 5'/3'-nucleotidase: surE.
Xanthosine <=> Xanthine. Xanthosine + Orthophosphate <=> Xanthine + alpha-D-Ribose 1-phosphate (R02297, EC 2.4.2.1). Catalysed by purine/pyrimidine-nucleoside phosphorylase: B479_18100.
ATP => AMP. ATP + H2O <=> AMP + Diphosphate (R00087, EC 3.6.1.9). Catalysed by nucleoside triphosphate diphosphatase: mazG.
GTP => GMP. GTP + H2O <=> GMP + Diphosphate (R00426, EC 3.6.1.9). Catalysed by nucleoside triphosphate diphosphatase: mazG.
UTP => UMP. UTP + H2O <=> UMP + Diphosphate (R00662, EC 3.6.1.9, 3.6.1.-). Catalysed by nucleoside triphosphate diphosphatase: mazG; nucleoside triphosphate pyrophosphatase: B479_04995; UTP pyrophosphatase: B479_24250.
CTP => CMP. CTP + H2O <=> CMP + Diphosphate (R00515, EC 3.6.1.9, 3.6.1.-). Catalysed by nucleoside triphosphate diphosphatase: mazG; nucleoside triphosphate pyrophosphatase: B479_04995.
XTP => Xanthosine 5'-phosphate. XTP + H2O <=> Xanthosine 5'-phosphate + Diphosphate (R02720, EC 3.6.1.66). Catalysed by XTP/dITP diphosphohydrolase: B479_24970.
dIDP <=> dITP. ATP + dIDP <=> ADP + dITP (R03530, EC 2.7.4.6). Catalysed by nucleoside-diphosphate kinase: ndk.
dITP => 2'-Deoxyinosine 5'-phosphate. dITP + H2O <=> 2'-Deoxyinosine 5'-phosphate + Diphosphate (R03531, EC 3.6.1.66). Catalysed by XTP/dITP diphosphohydrolase: B479_24970.
2'-Deoxyinosine 5'-phosphate => Deoxyinosine. 2'-Deoxyinosine 5'-phosphate + H2O <=> Deoxyinosine + Orthophosphate (R12958, EC 3.1.3.5). Catalysed by 5'-nucleotidase: B479_10770; 5'/3'-nucleotidase: surE.
IDP <=> ITP. ATP + IDP <=> ADP + ITP (R00722, EC 2.7.4.6). Catalysed by nucleoside-diphosphate kinase: ndk.
dAMP <=> dADP. ATP + dAMP <=> ADP + dADP (R01547, EC 2.7.4.3). Catalysed by adenylate kinase: adk.
dAMP => Deoxyadenosine. dAMP + H2O <=> Deoxyadenosine + Orthophosphate (R02088, EC 3.1.3.5). Catalysed by 5'-nucleotidase: B479_10770; 5'/3'-nucleotidase: surE.

This pathway is Nucleotide metabolism - Pseudomonas putida HB3267.
KEGG pathway ppuh01232
Class: Pathway map

[Modules complete in this genome]
Adenine ribonucleotide biosynthesis, IMP => ADP,ATP (M00049)
Guanine ribonucleotide biosynthesis, IMP => GDP,GTP (M00050)
Pyrimidine ribonucleotide biosynthesis, UMP => UDP/UTP,CDP/CTP (M00052)
Deoxyribonucleotide biosynthesis, ADP/GDP/CDP/UDP => dATP/dGTP/dCTP/dUTP (M00053)
Pyrimidine deoxyribonucleotide biosynthesis, UDP => dTTP (M00938)
Guanine ribonucleotide degradation, GMP => Urate (M00959)
Adenine ribonucleotide degradation, AMP => Urate (M00958)
